Pyrimidine catabolism in Clostridium paraputrificum AGR2156
Subsystem of AGORA2 Clostridium paraputrificum AGR2156, a genome-scale metabolic model of Clostridium paraputrificum AGR2156, version 2.01. It holds 15 reactions and 12 genes.

- cytosine + H2O + H+ => Ammonium + uracil in the cytosol. Cytosine Deaminase (EC 3.5.4.1), encoded by g.208693.CDS.230.
- phosphate + Uridine <=> alpha-D-Ribose 1-phosphate + uracil in the cytosol. Pyrimidine-Nucleoside Phosphorylase (Uracil) (EC 2.4.2.2, 2.4.2.3), encoded by g.208693.CDS.1960.
- cytosine + alpha-D-Ribose 1-phosphate <=> Cytidine + phosphate in the cytosol. pyrimidine nucleoside phosphorylase cytosine (EC 2.4.2.2), encoded by g.208693.CDS.1960.
- Cytidine + H2O + H+ => Ammonium + Uridine in the cytosol. Cytidine Deaminase (EC 3.5.4.5), encoded by g.208693.CDS.1692 or g.208693.CDS.1401.
- dCMP + H2O + H+ => dUMP + Ammonium in the cytosol. dCMP deaminase irreversible, encoded by g.208693.CDS.338.
- dCTP + 2 H2O => dUMP + Ammonium + Diphosphate in the cytosol. dCTP aminohydrolase (dUMP-forming), encoded by g.208693.CDS.1692.
- Deoxycytidine + H2O + H+ => Deoxyuridine + Ammonium in the cytosol. Deoxycytidine Deaminase (EC 3.5.4.5), encoded by g.208693.CDS.1692 or g.208693.CDS.1401.
- 5,6-dihydrouracil + H2O => N-carbamoyl-beta-alaninate + H+ in the cytosol. Dihydropyrimidinase (5, 6-Dihydrouracil) (EC 3.5.2.2), encoded by g.208693.CDS.1978 or (g.208693.CDS.2996 or g.208693.CDS.2557).
- N-carbamoyl-beta-alaninate + H2O + 2 H+ => beta-alanine + CO2 + Ammonium in the cytosol. B-Ureidopropionase (EC 3.5.1.6), encoded by g.208693.CDS.2748.
- 5,6-dihydrothymine + H2O => 3-Ureidoisobutyrate + H+ in the cytosol. Dihydropyrimidinase (Dihydrothymine) (EC 3.5.2.2), encoded by g.208693.CDS.1978 or (g.208693.CDS.2557 or g.208693.CDS.2996).
- 3-Ureidoisobutyrate + H2O + 2 H+ => D-3-Amino-isobutanoate + CO2 + Ammonium in the cytosol. Beta-Ureidopropionase (D-3-Amino-Isobutanoate Forming), encoded by g.208693.CDS.2748.
- 5,6-dihydrothymine + NADP+ <=> H+ + NADPH + Thymine in the cytosol. Dihydrothymin Dehydrogenase (NADP) (EC 1.3.1.2), encoded by g.208693.CDS.1656.
- 5,6-dihydrouracil + NADP+ => H+ + NADPH + uracil in the cytosol. dihydrouracil dehydrogenase (NADP) irreversible, encoded by g.208693.CDS.1656.
- dUTP + H2O => dUMP + H+ + Diphosphate in the cytosol. DUTP Diphosphatase (EC 3.6.1.-, 3.6.1.23, 3.6.1.9), encoded by g.208693.CDS.122 or g.208693.CDS.2258.
- 5-Methylcytosine + H2O + H+ => Ammonium + Thymine in the cytosol. 5-Methylcytosine aminohydrolase (EC 3.5.4.1), encoded by g.208693.CDS.230.